Starch and sucrose metabolism in Streptococcus anginosus
Subsystem of 1328.24 (emmamglass/PATHGENN), a genome-scale metabolic model of Streptococcus anginosus. It holds 13 reactions and 18 genes.
The model file names no subsystems; reactions are grouped by the subsystem or pathway that their identifiers have in BiGG, VMH, KEGG or MetaCyc, so a group may be only a fragment of its pathway.
Gene identifiers with a prefix, such as sans:DK43_02235, appear to be sequence matches in KEGG and can belong to other species.

1. R06212, EC 2.7.1.69
   Sucrose + Protein N-pros-phosphohistidine <-> 6-Phosphosucrose + Protein histidine  (cytosol)
   Genes: sans:DK43_02235 or cac:CA_C0423

2. Beta-Fructofuranosidase, EC 3.2.1.26
   H2O + 6-Phosphosucrose <-> D-glucose-6-phosphate + D-Fructose  (cytosol)
   Genes: sans:DK43_02230

3. rxn11965, EC 2.7.1.69
   TRHL + Protein N-pros-phosphohistidine <-> Trehalose 6-phosphate + Protein histidine  (cytosol)
   Genes: sans:DK43_07905

4. Alpha,Alpha-Trehalose-6-Phosphate Phosphoglucohydrolase, EC 3.2.1.122
   H2O + Trehalose 6-phosphate <-> ALPHA-D-GLUCOSE + 6-O-phosphonato-alpha-D-glucopyranose  (cytosol)
   Genes: sans:DK43_07900

5. R06088, EC 3.2.1.20, 3.2.1.26, 3.2.1.48
   H2O + Sucrose <-> ALPHA-D-GLUCOSE + FRUCTOSE  (cytosol)
   Genes: sans:DK43_02230 or laci:CW733_16145

6. maltose glucohydrolase, EC 3.2.1.20
   Maltose + H2O <-> 2 ALPHA-D-GLUCOSE  (cytosol)
   Genes: laci:CW733_16145

7. Hexokinase, EC 2.7.1.1, 2.7.1.4
   FRUCTOSE + ATP <-> ADP + H+ + 6-O-phosphonato-beta-D-fructofuranose  (cytosol)
   Genes: sans:DK43_02240

8. Protein-N(pai)-phosphohistidine:sugar N(pai)-phosphotransferase, EC 2.7.1.69
   Maltose + Protein N-pros-phosphohistidine <-> maltose-6-phosphate + Protein histidine  (cytosol)
   Genes: sans:DK43_02705

9. Udp-Glucuronate Decarboxylase, EC 4.1.1.35
   UDPglucuronate + H+ -> UDP-xylose + CO2  (cytosol)
   Genes: pof:GS400_17160

10. 1,4-alpha-D-Glucan:orthophosphate alpha-D-glucosyltransferase, EC 2.4.1.1
   Amylose + Glucose-1-phosphate <-> Starch + Phosphate  (cytosol)
   Genes: sans:DK43_07015 or sans:DK43_00530 or sans:DK43_00495 or let:O77CONTIG1_04657 or sans:DK43_00525 or sans:DK43_05810

11. Adenosine Diphosphate Glucose Pyrophosphorylase, EC 2.7.7.27
   ATP + Glucose-1-phosphate -> ADPglucose + PPi  (cytosol)
   Genes: sans:DK43_07030 or sans:DK43_07025

12. D-Glucoside glucohydrolase, EC 3.2.1.21
   D-Glucoside + H2O <-> ROH + D-Glucose  (cytosol)
   Genes: noa:BKM31_32915

13. Cellobiose Glucohydrolase, EC 3.2.1.21
   CELB + H2O <-> 2 beta-D-Glucose  (cytosol)
   Genes: noa:BKM31_32915

Genes: sans:DK43_02235, cac:CA_C0423, pof:GS400_17160, sans:DK43_02240, sans:DK43_07015, sans:DK43_00530, sans:DK43_00495, let:O77CONTIG1_04657, sans:DK43_00525, sans:DK43_05810, sans:DK43_07905, sans:DK43_07030, sans:DK43_07025, sans:DK43_07900, sans:DK43_02230, laci:CW733_16145, sans:DK43_02705, noa:BKM31_32915